Inositol phosphate metabolism in Staphylococcus aureus 04 02981
Subsystem of AGORA2 Staphylococcus aureus 04 02981, a genome-scale metabolic model of Staphylococcus aureus 04 02981, version 2.01. It holds 3 reactions and 1 gene.

- H2O + 1D-myo-inositol 1-phosphate(2-) => myo-inositol + phosphate in the cytosol. Myo-Inositol 1-Phosphatase (EC 3.1.3.25), encoded by SA2981_RS05590.
- H2O + 1D-myo-inositol 3-phosphate(2-) => myo-inositol + phosphate in the cytosol. Myo-Inositol 3-Phosphatase (EC 3.1.3.25), encoded by SA2981_RS05590.
- H2O + 1D-myo-inositol 4-phosphate(2-) => myo-inositol + phosphate in the cytosol. Myo-Inositol 4-Phosphatase (EC 3.1.3.25), encoded by SA2981_RS05590.